Fatty acid biosynthesis in Bacillus sp. CAG:988
Subsystem of 1262708.0 (lanl/friendlyNets), a genome-scale metabolic model of Bacillus sp. CAG:988. It holds 7 reactions and 1 gene.
The model file names no subsystems; reactions are grouped by the subsystem or pathway that their identifiers have in BiGG, VMH, KEGG or MetaCyc, so a group may be only a fragment of its pathway.

reaction | equation | compartment | EC | gene rule | PMID
rxn05336_c0: (3R)-3-Hydroxypalmitoyl-[acyl-carrier-protein]:NADP+ oxidoreductase | R-3-hydroxypalmitoyl-acyl-carrierprotein- + NADP <=> 3-oxohexadecanoyl-acp + NADPH | cytosol | 1.1.1.100, 2.3.1.85, 2.3.1.86 | CDE08252.1 | -
rxn05340_c0: (3R)-3-Hydroxydodecanoyl-[acyl-carrier-protein]:NADP+ oxidoreductase | D-3-Hydroxydodecanoyl-[acp] + NADP <=> 3-oxododecanoyl-acp + NADPH | cytosol | 1.1.1.100, 2.3.1.85, 2.3.1.86 | CDE08252.1 | -
rxn05338_c0: (3R)-3-Hydroxydecanoyl-[acyl-carrier-protein]:NADP+ oxidoreductase | (R)-3-Hydroxydecanoyl-[acyl-carrier protein] + NADP <=> 3-oxodecanoyl-acp + NADPH + H+ | cytosol | 1.1.1.100, 2.3.1.85, 2.3.1.86 | CDE08252.1 | -
rxn05337_c0: (3R)-3-Hydroxyhexanoyl-[acyl-carrier-protein]:NADP+ oxidoreductase | D-3-Hydroxyhexanoyl-[acp] + NADP <=> 3-Oxohexanoyl-[acp] + NADPH | cytosol | 1.1.1.100, 2.3.1.85, 2.3.1.86 | CDE08252.1 | -
rxn05339_c0: (3R)-3-Hydroxybutanoyl-[acyl-carrier protein]:NADP+ oxidoreductase | (R)-3-Hydroxybutanoyl-[acyl-carrier protein] + NADP <=> Acetoacetyl-ACP + NADPH | cytosol | 1.1.1.100, 2.3.1.85, 2.3.1.86 | CDE08252.1 | -
rxn05342_c0: (3R)-3-Hydroxytetradecanoyl-[acyl-carrier-protein]:NADP+ oxidoreductase | HMA + NADP <=> 3-oxotetradecanoyl-acp + NADPH | cytosol | 1.1.1.100, 2.3.1.85, 2.3.1.86 | CDE08252.1 | -
rxn05341_c0: (3R)-3-Hydroxyoctanoyl-[acyl-carrier-protein]:NADP+ oxidoreductase | (R)-3-Hydroxyoctanoyl-[acyl-carrier protein] + NADP <=> 3-oxooctanoyl-acp + NADPH + H+ | cytosol | 1.1.1.100, 2.3.1.85, 2.3.1.86 | CDE08252.1 | -